620903.0 (lanl/friendlyNets): D-Glutamine and D-glutamate metabolism
Organism: Negativicoccus succinicivorans
3 reactions and 3 genes.
The model file names no subsystems; reactions are grouped by the subsystem or pathway that their identifiers have in BiGG, VMH, KEGG or MetaCyc, so a group may be only a fragment of its pathway.

1. UDP-N-acetylmuramate:L-alanine ligase (ADP-forming), EC 6.3.2.8
   UDP-MurNAc + ATP + L-Alanine → UDP-N-acetylmuramoyl-L-alanine + ADP + Phosphate + H+  (cytosol)
   Genes: MBB6477283.1

2. UDP-N-acetylmuramoyl-L-alanine:D-glutamate ligase(ADP-forming), EC 6.3.2.9
   ATP + D-Glutamate + UDP-N-acetylmuramoyl-L-alanine → ADP + Phosphate + H+ + UDP-N-acetylmuramoyl-L-alanyl-D-glutamate  (cytosol)
   Genes: MBB6477285.1

3. glutamate racemase, EC 5.1.1.3
   L-Glutamate ⇌ D-Glutamate  (cytosol)
   Genes: MBB6478216.1